superpathway of 5-aminoimidazole ribonucleotide biosynthesis in an organism or community that the file does not name
Subsystem of output_orthofinder_from_CFT073 (PaulineGHG/aucomana), a genome-scale metabolic model of an organism or community that the file does not name. It holds 4 reactions and 4 genes.

1. Phosphoribosylamine--glycine ligase
   glycine + 5-phospho-β-D-ribosylamine + ATP -> H+ + ADP + phosphate + N1-(5-phospho-β-D-ribosyl)glycinamide  (cytosol)
   Genes: LF82_1776

2. Phosphoribosylformylglycinamidine cyclo-ligase
   ATP + 2-(formamido)-N1-(5-phospho-β-D-ribosyl)acetamidine -> H+ + ADP + phosphate + 5-amino-1-(5-phospho-β-D-ribosyl)imidazole  (cytosol)
   Genes: LF82_1782

3. Phosphoribosylformylglycinamidine synthase
   ATP + L-glutamine + N2-formyl-N1-(5-phospho-β-D-ribosyl)glycinamide + H2O -> H+ + L-glutamate + ADP + phosphate + 2-(formamido)-N1-(5-phospho-β-D-ribosyl)acetamidine  (cytosol)
   Genes: LF82_1781

4. Amidophosphoribosyltransferase
   5-phospho-β-D-ribosylamine + L-glutamate + diphosphate <-> 5-phospho-α-D-ribose 1-diphosphate + L-glutamine + H2O  (cytosol)
   Genes: LF82_1778

Genes: LF82_1782, LF82_1781, LF82_1776, LF82_1778